Pathway: Pyrimidine metabolism - Bacillus sp. A260
KEGG pathway baaz00240
Organism: Bacillus sp. A260 (Prokaryotes > Bacteria > Bacilli > Bacillus)
Genes are placed on KEGG's reference pathway by orthology. The organism may not use every step.
Only part of this genome's gene assignments is listed here.
Class: Metabolism > Nucleotide metabolism

De novo pyrimidine biosynthesis, glutamine (+ PRPP) => UMP (module M00051, partly present)
1. L-Glutamine => Carbamoyl phosphate. 2 ATP + L-Glutamine + HCO3- + H2O <=> 2 ADP + Orthophosphate + L-Glutamate + Carbamoyl phosphate (R00575, EC 6.3.5.5). Catalysed by carbamoyl-phosphate synthase large subunit: carB (GD442_18690); carbamoyl-phosphate synthase small subunit: carA (GD442_18695).
2. Carbamoyl phosphate => N-Carbamoyl-L-aspartate. Carbamoyl phosphate + L-Aspartate <=> Orthophosphate + N-Carbamoyl-L-aspartate (R01397, EC 2.1.3.2). Catalysed by aspartate carbamoyltransferase catalytic subunit: pyrB (GD442_18705).
3. N-Carbamoyl-L-aspartate <=> (S)-Dihydroorotate. Reaction R01993.
4. (S)-Dihydroorotate <=> Orotate. (S)-Dihydroorotate + NAD+ <=> Orotate + H+ + NADH (R01869, EC 1.3.1.14). Catalysed by dihydroorotate dehydrogenase electron transfer subunit: pyrK (GD442_18685); dihydroorotate dehydrogenase (NAD+) catalytic subunit: pyrD (GD442_18680).
5. Orotate + 5-Phospho-alpha-D-ribose 1-diphosphate <=> Orotidine 5'-phosphate. Orotidine 5'-phosphate + Diphosphate <=> Orotate + 5-Phospho-alpha-D-ribose 1-diphosphate (R01870, EC 2.4.2.10). Catalysed by orotate phosphoribosyltransferase: pyrE (GD442_18670).
6. Orotidine 5'-phosphate => UMP. Orotidine 5'-phosphate <=> UMP + CO2 (R00965, EC 4.1.1.23). Catalysed by orotidine-5'-phosphate decarboxylase: pyrF (GD442_18675).

Pyrimidine ribonucleotide biosynthesis, UMP => UDP/UTP,CDP/CTP (module M00052, partly present)
1. UMP <=> UDP. ATP + UMP <=> ADP + UDP (R00158, EC 2.7.4.22). Catalysed by uridylate kinase: pyrH (GD442_08540), pyrH (GD442_18390).
2. UDP <=> UTP. Reaction R00156.
3. UTP => CTP. ATP + UTP + Ammonia <=> ADP + Orthophosphate + CTP (R00571, EC 6.3.4.2). Catalysed by CTP synthase: pyrG (GD442_26070). Alternatively: ATP + UTP + L-Glutamine + H2O <=> ADP + Orthophosphate + CTP + L-Glutamate (R00573, EC 6.3.4.2). Catalysed by CTP synthase: pyrG.
4. CTP <=> CDP. Reaction R00570.

Further reactions
  dTMP => dTDP. ATP + dTMP <=> ADP + dTDP (R02094, EC 2.7.4.9). Catalysed by dTMP kinase: GD442_00185.
  Uracil => UMP. UMP + Diphosphate <=> Uracil + 5-Phospho-alpha-D-ribose 1-diphosphate (R00966, EC 2.4.2.9). Catalysed by pyrimidine operon attenuation protein / uracil phosphoribosyltransferase: pyrR (GD442_18715).
  dUMP => dUDP. ATP + dUMP <=> ADP + dUDP (R02098, EC 2.7.4.9). Catalysed by dTMP kinase: GD442_00185.
  2',3'-Cyclic UMP => 3'-UMP. 2',3'-Cyclic UMP + H2O <=> 3'-UMP (R03538, EC 3.1.4.16). Catalysed by 2',3'-cyclic-nucleotide 2'-phosphodiesterase / 3'-nucleotidase: cpdB (GD442_19900).
  3'-UMP => Uridine. 3'-UMP + H2O <=> Uridine + Orthophosphate (R01877, EC 3.1.3.6). Catalysed by 2',3'-cyclic-nucleotide 2'-phosphodiesterase / 3'-nucleotidase: cpdB.
  2',3'-Cyclic CMP => 3'-CMP. 2',3'-Cyclic CMP + H2O <=> 3'-CMP (R03929, EC 3.1.4.16). Catalysed by 2',3'-cyclic-nucleotide 2'-phosphodiesterase / 3'-nucleotidase: cpdB.
  3'-CMP => Cytidine. 3'-CMP + H2O <=> Cytidine + Orthophosphate (R02370, EC 3.1.3.6). Catalysed by 2',3'-cyclic-nucleotide 2'-phosphodiesterase / 3'-nucleotidase: cpdB.
